Cardiolipin Biosynthesis CL(18:4(6Z,9Z,12Z,15Z)/20:5(5Z,8Z,11Z,14Z,17Z)/20:5(5Z,8Z,11Z,14Z,17Z)/14:0) (SMP0298466)

Organism: Mus musculus
Category: Metabolite Pathway / Metabolic

Reactions among these elements
1. Dihydroxyacetone phosphate + NADH => Glycerol 3-phosphate + NAD; enzyme: Glycerol-3-phosphate dehydrogenase [NAD(+)], cytoplasmic (Gpd1)
2. Stearidonoyl-CoA + Glycerol 3-phosphate => Coenzyme A + LysoPA(18:4(6Z,9Z,12Z,15Z)/0:0); enzyme: Glycerol-3-phosphate acyltransferase (Gpam)
3. LysoPA(18:4(6Z,9Z,12Z,15Z)/0:0) + Eicosapentaenoyl-CoA => Coenzyme A + PA(18:4(6Z,9Z,12Z,15Z)/20:5(5Z,8Z,11Z,14Z,17Z)); enzyme: 1-Acyl-sn-glycerol-3-phosphate acyltransferase epsilon

Proteins
Glycerol-3-phosphate dehydrogenase [NAD(+)], cytoplasmic (Gpd1, P13707); Glycerol-3-phosphate dehydrogenase [NAD(+)], cytoplasmic (Gpd1, Q5DTS5); 1-Acyl-sn-glycerol-3-phosphate acyltransferase epsilon (Agpat5, Q9D1E8); 1-acyl-sn-glycerol-3-phosphate acyltransferase epsilon (Agpat5, Q8CGN6); Phosphatidate cytidylyltransferase 2 (Cds2, Q99L43); Phosphatidate cytidylyltransferase 2 (Cds2, Q6NSU1); CDP-diacylglycerol--glycerol-3-phosphate 3-phosphatidyltransferase, mitochondrial (Pgs1, Q8BHF7); CDP-diacylglycerol--glycerol-3-phosphate 3-phosphatidyltransferase, mitochondrial (Pgs1, Q8R4R7); Phosphatidylglycerophosphatase and protein-tyrosine phosphatase 1 (Ptpmt1, Q66GT5); Phosphatidylglycerophosphatase and protein-tyrosine phosphatase 1 (Ptpmt1, Q9D622); Glycerol-3-phosphate acyltransferase; Cardiolipin synthase

Genes in the diagram
Gpam, Crls1

Metabolites
Coenzyme A; Cytidine monophosphate; Cytidine triphosphate; Dihydroxyacetone phosphate; Eicosapentaenoyl-CoA; Glycerol 3-phosphate; Hydrogen Ion; LysoPA(18:4(6Z,9Z,12Z,15Z)/0:0); NAD; NADH; PA(18:4(6Z,9Z,12Z,15Z)/20:5(5Z,8Z,11Z,14Z,17Z)); PG(16:0/16:0); Phosphate; Pyrophosphate; Stearidonoyl-CoA; Water

Description
Cardiolipin (CL) is an important component of the inner mitochondrial membrane where it constitutes about 20% of the total lipid composition. It is essential for the optimal function of numerous enzymes that are involved in mitochondrial energy metabolism (Wikipedia). Cardiolipin biosynthesis occurs mainly in the mitochondria, but there also exists an alternative synthesis route for CDP-diacylglycerol that takes place in the endoplasmic reticulum. This second route may supplement this pathway. All membrane-localized enzymes are coloured dark green in the image. First, dihydroxyacetone phosphate (or glycerone phosphate) from glycolysis is used by the cytosolic enzyme glycerol-3-phosphate dehydrogenase [NAD(+)] to synthesize sn-glycerol 3-phosphate. Second, the mitochondrial outer membrane enzyme glycerol-3-phosphate acyltransferase esterifies an acyl-group to the sn-1 position of sn-glycerol 3-phosphate to form 1-acyl-sn-glycerol 3-phosphate (lysophosphatidic acid or LPA). Third, the enzyme 1-acyl-sn-glycerol-3-phosphate acyltransferase converts LPA into phosphatidic acid (PA or 1,2-diacyl-sn-glycerol 3-phosphate) by esterifying an acyl-group to the sn-2 position of the glycerol backbone. PA is then transferred to the inner mitochondrial membrane to continue cardiolipin synthesis. Fourth, magnesium-dependent phosphatidate cytidylyltransferase catalyzes the conversion of PA into CDP-diacylglycerol. Fifth, CDP-diacylglycerol--glycerol-3-phosphate 3-phosphatidyltransferase synthesizes phosphatidylglycerophosphate (PGP). Sixth, phosphatidylglycerophosphatase and protein-tyrosine phosphatase dephosphorylates PGP to form phosphatidylglycerol (PG). Last, cardiolipin synthase catalyzes the synthesis of cardiolipin by transferring a phosphatidyl group from a second CDP-diacylglycerol to PG. It requires a divalent metal cation cofactor.

References
PMID 3027100, PMID 3755721, PMID 3015943, PMID 1721057, PMID 16682971, PMID 16141072